Starch and sucrose metabolism in Archaeoglobus fulgidus (strain ATCC 49558 / VC-16 / DSM 4304 / JCM 9628 / NBRC 100126)
Subsystem of Path2Models BMID000000140871, a genome-scale metabolic model of Archaeoglobus fulgidus (strain ATCC 49558 / VC-16 / DSM 4304 / JCM 9628 / NBRC 100126). It holds 5 reactions and 8 genes.
The model assigns no subsystems; reactions are grouped by the KEGG pathway of their KEGG reaction, so a group may be only a fragment of its pathway. Arrows are two-way because the pipeline did not curate directions.

- beta-D-fructofuranose 6-phosphate(2-) ⇌ alpha-D-glucose 6-phosphate(2-) in the intracellular. alpha-D-Glucose 6-phosphate ketol-isomerase (EC 5.3.1.9), encoded by AF_RS07530.
- alpha-D-glucose 6-phosphate(2-) ⇌ alpha-D-glucose 1-phosphate(2-) in the intracellular. alpha-D-Glucose 1-phosphate 1,6-phosphomutase (EC 5.4.2.10, 5.4.2.2, 5.4.2.5, 5.4.2.6, 5.4.2.8), encoded by glmM.
- H(+) + diphosphate(3-) + CDP-D-glucose(2-) ⇌ H(+) + CTP(3-) + alpha-D-glucose 1-phosphate(2-) in the intracellular. CTP:alpha-D-glucose-1-phosphate cytidylyltransferase (EC 2.7.7.33), encoded by MetaCyc_GJBC_1166_MONOMER.
- H2O + UDP-D-glucose(2-) + 2 NAD(+) ⇌ 3 H(+) + 2 NADH(2-) + UDP-alpha-D-glucuronate(3-) in the intracellular. UDP-glucose:NAD+ 6-oxidoreductase (EC 1.1.1.22), encoded by AF_RS01540 or AF_RS03025 or MetaCyc_GJBC_310_MONOMER or MetaCyc_GJBC_610_MONOMER.
- H2O + Cellulose ⇌ cellobiose + Cellulose in the intracellular. 1,4-(1,3;1,4)-beta-D-Glucan 4-glucanohydrolase (EC 3.2.1.4, 3.2.1.91), encoded by AF_RS09025.

Genes: AF_RS07530, glmM, AF_RS01540, AF_RS03025, MetaCyc_GJBC_310_MONOMER, MetaCyc_GJBC_610_MONOMER, AF_RS09025, MetaCyc_GJBC_1166_MONOMER